Protein assembly in Homo sapiens
Subsystem of blankName (saracardoso/Metabolic_Models), a genome-scale metabolic model of Homo sapiens. It holds 24 reactions and 13 genes.

1. MAR05151
   1827 ATP + 13 glycyl-tRNA(gly) + 1828 H2O + 63 L-alanyl-tRNA(ala) + 27 L-arginyl-tRNA(arg) + 17 L-asparaginyl-tRNA(asn) + 36 L-aspartyl-tRNA(asp) + 35 L-cysteinyl-tRNA(cys) + 20 L-glutaminyl-tRNA(gln) + 62 L-glutamyl-tRNA(glu) + 16 L-histidyl-tRNA(his) + 9 L-isoleucyl-tRNA(ile) + 64 L-leucyl-tRNA(leu) + 60 L-lysyl-tRNA(lys) + 7 L-methionyl-tRNA(met) + 35 L-phenylalanyl-tRNA(phe) + 24 L-prolyl-tRNA(pro) + 28 L-seryl-tRNA(ser) + 29 L-threonyl-tRNA(thr) + 2 L-tryptophanyl-tRNA(trp) + 19 L-tyrosyl-tRNA(tyr) + 43 L-valyl-tRNA(val) → 1827 ADP + albumin + 2425 H+ + 1827 Pi + 63 tRNA(ala) + 27 tRNA(arg) + 17 tRNA(asn) + 36 tRNA(asp) + 35 tRNA(cys) + 20 tRNA(gln) + 62 tRNA(glu) + 13 tRNA(gly) + 16 tRNA(his) + 9 tRNA(ile) + 64 tRNA(leu) + 60 tRNA(lys) + 7 tRNA(met) + 35 tRNA(phe) + 24 tRNA(pro) + 28 tRNA(ser) + 29 tRNA(thr) + 2 tRNA(trp) + 19 tRNA(tyr) + 43 tRNA(val)  (cytosol)
   Genes: ALB Closed in the default model.

2. MAR05152
   1269 ATP + 16 glycyl-tRNA(gly) + 1270 H2O + 34 L-alanyl-tRNA(ala) + 16 L-arginyl-tRNA(arg) + 19 L-asparaginyl-tRNA(asn) + 25 L-aspartyl-tRNA(asp) + 3 L-cysteinyl-tRNA(cys) + 17 L-glutaminyl-tRNA(gln) + 29 L-glutamyl-tRNA(glu) + 9 L-histidyl-tRNA(his) + 20 L-isoleucyl-tRNA(ile) + 59 L-leucyl-tRNA(leu) + 26 L-lysyl-tRNA(lys) + 14 L-methionyl-tRNA(met) + 25 L-phenylalanyl-tRNA(phe) + 16 L-prolyl-tRNA(pro) + 30 L-seryl-tRNA(ser) + 29 L-threonyl-tRNA(thr) + 3 L-tryptophanyl-tRNA(trp) + 9 L-tyrosyl-tRNA(tyr) + 24 L-valyl-tRNA(val) → 1269 ADP + antichymotrypsin + 1680 H+ + 1269 Pi + 34 tRNA(ala) + 16 tRNA(arg) + 19 tRNA(asn) + 25 tRNA(asp) + 3 tRNA(cys) + 17 tRNA(gln) + 29 tRNA(glu) + 16 tRNA(gly) + 9 tRNA(his) + 20 tRNA(ile) + 59 tRNA(leu) + 26 tRNA(lys) + 14 tRNA(met) + 25 tRNA(phe) + 16 tRNA(pro) + 30 tRNA(ser) + 29 tRNA(thr) + 3 tRNA(trp) + 9 tRNA(tyr) + 24 tRNA(val)  (cytosol)
   Genes: SERPINA3 Closed in the default model.

3. MAR05153
   1254 ATP + 24 glycyl-tRNA(gly) + 1255 H2O + 26 L-alanyl-tRNA(ala) + 7 L-arginyl-tRNA(arg) + 19 L-asparaginyl-tRNA(asn) + 24 L-aspartyl-tRNA(asp) + 3 L-cysteinyl-tRNA(cys) + 18 L-glutaminyl-tRNA(gln) + 32 L-glutamyl-tRNA(glu) + 13 L-histidyl-tRNA(his) + 20 L-isoleucyl-tRNA(ile) + 51 L-leucyl-tRNA(leu) + 34 L-lysyl-tRNA(lys) + 10 L-methionyl-tRNA(met) + 27 L-phenylalanyl-tRNA(phe) + 19 L-prolyl-tRNA(pro) + 25 L-seryl-tRNA(ser) + 30 L-threonyl-tRNA(thr) + 3 L-tryptophanyl-tRNA(trp) + 6 L-tyrosyl-tRNA(tyr) + 27 L-valyl-tRNA(val) → 1254 ADP + antitrypsin + 1657 H+ + 1254 Pi + 26 tRNA(ala) + 7 tRNA(arg) + 19 tRNA(asn) + 24 tRNA(asp) + 3 tRNA(cys) + 18 tRNA(gln) + 32 tRNA(glu) + 24 tRNA(gly) + 13 tRNA(his) + 20 tRNA(ile) + 51 tRNA(leu) + 34 tRNA(lys) + 10 tRNA(met) + 27 tRNA(phe) + 19 tRNA(pro) + 25 tRNA(ser) + 30 tRNA(thr) + 3 tRNA(trp) + 6 tRNA(tyr) + 27 tRNA(val)  (cytosol)
   Genes: SERPINA1 Closed in the default model.

4. MAR05154
   13683 ATP + 207 glycyl-tRNA(gly) + 13684 H2O + 275 L-alanyl-tRNA(ala) + 150 L-arginyl-tRNA(arg) + 247 L-asparaginyl-tRNA(asn) + 233 L-aspartyl-tRNA(asp) + 25 L-cysteinyl-tRNA(cys) + 230 L-glutaminyl-tRNA(gln) + 298 L-glutamyl-tRNA(glu) + 115 L-histidyl-tRNA(his) + 285 L-isoleucyl-tRNA(ile) + 533 L-leucyl-tRNA(leu) + 357 L-lysyl-tRNA(lys) + 79 L-methionyl-tRNA(met) + 224 L-phenylalanyl-tRNA(phe) + 171 L-prolyl-tRNA(pro) + 392 L-seryl-tRNA(ser) + 300 L-threonyl-tRNA(thr) + 37 L-tryptophanyl-tRNA(trp) + 151 L-tyrosyl-tRNA(tyr) + 252 L-valyl-tRNA(val) → 13683 ADP + apoB100 + 18220 H+ + 13683 Pi + 275 tRNA(ala) + 150 tRNA(arg) + 247 tRNA(asn) + 233 tRNA(asp) + 25 tRNA(cys) + 230 tRNA(gln) + 298 tRNA(glu) + 207 tRNA(gly) + 115 tRNA(his) + 285 tRNA(ile) + 533 tRNA(leu) + 357 tRNA(lys) + 79 tRNA(met) + 224 tRNA(phe) + 171 tRNA(pro) + 392 tRNA(ser) + 300 tRNA(thr) + 37 tRNA(trp) + 151 tRNA(tyr) + 252 tRNA(val)  (cytosol)
   Genes: APOB Closed in the default model.

5. MAR05155
   372 ATP + 6 glycyl-tRNA(gly) + 373 H2O + 11 L-alanyl-tRNA(ala) + 9 L-arginyl-tRNA(arg) + L-asparaginyl-tRNA(asn) + 8 L-aspartyl-tRNA(asp) + 2 L-cysteinyl-tRNA(cys) + 7 L-glutaminyl-tRNA(gln) + 5 L-glutamyl-tRNA(glu) + L-histidyl-tRNA(his) + 4 L-isoleucyl-tRNA(ile) + 20 L-leucyl-tRNA(leu) + 4 L-lysyl-tRNA(lys) + 5 L-methionyl-tRNA(met) + 3 L-phenylalanyl-tRNA(phe) + 9 L-prolyl-tRNA(pro) + 8 L-seryl-tRNA(ser) + 6 L-threonyl-tRNA(thr) + 4 L-tyrosyl-tRNA(tyr) + 11 L-valyl-tRNA(val) → 372 ADP + apo-[ACP] + 496 H+ + 372 Pi + 11 tRNA(ala) + 9 tRNA(arg) + tRNA(asn) + 8 tRNA(asp) + 2 tRNA(cys) + 7 tRNA(gln) + 5 tRNA(glu) + 6 tRNA(gly) + tRNA(his) + 4 tRNA(ile) + 20 tRNA(leu) + 4 tRNA(lys) + 5 tRNA(met) + 3 tRNA(phe) + 9 tRNA(pro) + 8 tRNA(ser) + 6 tRNA(thr) + 4 tRNA(tyr) + 11 tRNA(val)  (cytosol) Closed in the default model.

6. MAR05156
   261 ATP + 3 glycyl-tRNA(gly) + 262 H2O + 3 L-alanyl-tRNA(ala) + L-arginyl-tRNA(arg) + L-asparaginyl-tRNA(asn) + 13 L-aspartyl-tRNA(asp) + L-cysteinyl-tRNA(cys) + 3 L-glutaminyl-tRNA(gln) + 9 L-glutamyl-tRNA(glu) + L-histidyl-tRNA(his) + 8 L-isoleucyl-tRNA(ile) + 10 L-leucyl-tRNA(leu) + 7 L-lysyl-tRNA(lys) + 5 L-methionyl-tRNA(met) + 3 L-phenylalanyl-tRNA(phe) + 5 L-prolyl-tRNA(pro) + 3 L-seryl-tRNA(ser) + L-threonyl-tRNA(thr) + 4 L-tyrosyl-tRNA(tyr) + 6 L-valyl-tRNA(val) → 261 ADP + 334 H+ + mitoApo-[ACP] + 261 Pi + 3 tRNA(ala) + tRNA(arg) + tRNA(asn) + 13 tRNA(asp) + tRNA(cys) + 3 tRNA(gln) + 9 tRNA(glu) + 3 tRNA(gly) + tRNA(his) + 8 tRNA(ile) + 10 tRNA(leu) + 7 tRNA(lys) + 5 tRNA(met) + 3 tRNA(phe) + 5 tRNA(pro) + 3 tRNA(ser) + tRNA(thr) + 4 tRNA(tyr) + 6 tRNA(val)  (cytosol) Closed in the default model.

7. MAR05157
   249 ATP + 3 glycyl-tRNA(gly) + 250 H2O + 5 L-alanyl-tRNA(ala) + 4 L-arginyl-tRNA(arg) + L-asparaginyl-tRNA(asn) + 4 L-aspartyl-tRNA(asp) + 3 L-glutaminyl-tRNA(gln) + 8 L-glutamyl-tRNA(glu) + 4 L-isoleucyl-tRNA(ile) + 12 L-leucyl-tRNA(leu) + 9 L-lysyl-tRNA(lys) + 2 L-methionyl-tRNA(met) + 4 L-phenylalanyl-tRNA(phe) + 4 L-prolyl-tRNA(pro) + 9 L-seryl-tRNA(ser) + 3 L-threonyl-tRNA(thr) + L-tryptophanyl-tRNA(trp) + 7 L-valyl-tRNA(val) → 249 ADP + apoC1 + 333 H+ + 249 Pi + 5 tRNA(ala) + 4 tRNA(arg) + tRNA(asn) + 4 tRNA(asp) + 3 tRNA(gln) + 8 tRNA(glu) + 3 tRNA(gly) + 4 tRNA(ile) + 12 tRNA(leu) + 9 tRNA(lys) + 2 tRNA(met) + 4 tRNA(phe) + 4 tRNA(pro) + 9 tRNA(ser) + 3 tRNA(thr) + tRNA(trp) + 7 tRNA(val)  (cytosol)
   Genes: APOC1 Closed in the default model.

8. MAR05158
   303 ATP + 5 glycyl-tRNA(gly) + 304 H2O + 7 L-alanyl-tRNA(ala) + 2 L-arginyl-tRNA(arg) + L-asparaginyl-tRNA(asn) + 4 L-aspartyl-tRNA(asp) + 8 L-glutaminyl-tRNA(gln) + 8 L-glutamyl-tRNA(glu) + L-isoleucyl-tRNA(ile) + 15 L-leucyl-tRNA(leu) + 6 L-lysyl-tRNA(lys) + 3 L-methionyl-tRNA(met) + 4 L-phenylalanyl-tRNA(phe) + 5 L-prolyl-tRNA(pro) + 9 L-seryl-tRNA(ser) + 10 L-threonyl-tRNA(thr) + L-tryptophanyl-tRNA(trp) + 5 L-tyrosyl-tRNA(tyr) + 7 L-valyl-tRNA(val) → 303 ADP + apoC2 + 400 H+ + 303 Pi + 7 tRNA(ala) + 2 tRNA(arg) + tRNA(asn) + 4 tRNA(asp) + 8 tRNA(gln) + 8 tRNA(glu) + 5 tRNA(gly) + tRNA(ile) + 15 tRNA(leu) + 6 tRNA(lys) + 3 tRNA(met) + 4 tRNA(phe) + 5 tRNA(pro) + 9 tRNA(ser) + 10 tRNA(thr) + tRNA(trp) + 5 tRNA(tyr) + 7 tRNA(val)  (cytosol)
   Genes: APOC2 Closed in the default model.

9. MAR05159
   297 ATP + 3 glycyl-tRNA(gly) + 298 H2O + 15 L-alanyl-tRNA(ala) + 4 L-arginyl-tRNA(arg) + 7 L-aspartyl-tRNA(asp) + 6 L-glutaminyl-tRNA(gln) + 5 L-glutamyl-tRNA(glu) + L-histidyl-tRNA(his) + 11 L-leucyl-tRNA(leu) + 6 L-lysyl-tRNA(lys) + 3 L-methionyl-tRNA(met) + 4 L-phenylalanyl-tRNA(phe) + 3 L-prolyl-tRNA(pro) + 12 L-seryl-tRNA(ser) + 5 L-threonyl-tRNA(thr) + 3 L-tryptophanyl-tRNA(trp) + 2 L-tyrosyl-tRNA(tyr) + 9 L-valyl-tRNA(val) → 297 ADP + apoC3 + 394 H+ + 297 Pi + 15 tRNA(ala) + 4 tRNA(arg) + 7 tRNA(asp) + 6 tRNA(gln) + 5 tRNA(glu) + 3 tRNA(gly) + tRNA(his) + 11 tRNA(leu) + 6 tRNA(lys) + 3 tRNA(met) + 4 tRNA(phe) + 3 tRNA(pro) + 12 tRNA(ser) + 5 tRNA(thr) + 3 tRNA(trp) + 2 tRNA(tyr) + 9 tRNA(val)  (cytosol)
   Genes: APOC3 Closed in the default model.

10. MAR05160
   8022 ATP + 262 glycyl-tRNA(gly) + 8023 H2O + 134 L-alanyl-tRNA(ala) + 134 L-arginyl-tRNA(arg) + 138 L-asparaginyl-tRNA(asn) + 176 L-aspartyl-tRNA(asp) + 48 L-cysteinyl-tRNA(cys) + 110 L-glutaminyl-tRNA(gln) + 186 L-glutamyl-tRNA(glu) + 62 L-histidyl-tRNA(his) + 104 L-isoleucyl-tRNA(ile) + 166 L-leucyl-tRNA(leu) + 154 L-lysyl-tRNA(lys) + 48 L-methionyl-tRNA(met) + 98 L-phenylalanyl-tRNA(phe) + 114 L-prolyl-tRNA(pro) + 278 L-seryl-tRNA(ser) + 182 L-threonyl-tRNA(thr) + 60 L-tryptophanyl-tRNA(trp) + 98 L-tyrosyl-tRNA(tyr) + 122 L-valyl-tRNA(val) → 8022 ADP + fibrinogen + 10622 H+ + 8022 Pi + 134 tRNA(ala) + 134 tRNA(arg) + 138 tRNA(asn) + 176 tRNA(asp) + 48 tRNA(cys) + 110 tRNA(gln) + 186 tRNA(glu) + 262 tRNA(gly) + 62 tRNA(his) + 104 tRNA(ile) + 166 tRNA(leu) + 154 tRNA(lys) + 48 tRNA(met) + 98 tRNA(phe) + 114 tRNA(pro) + 278 tRNA(ser) + 182 tRNA(thr) + 60 tRNA(trp) + 98 tRNA(tyr) + 122 tRNA(val)  (cytosol)
   Genes: FGA Closed in the default model.

11. MAR05161
   1218 ATP + 31 glycyl-tRNA(gly) + 1219 H2O + 30 L-alanyl-tRNA(ala) + 9 L-arginyl-tRNA(arg) + 21 L-asparaginyl-tRNA(asn) + 25 L-aspartyl-tRNA(asp) + 12 L-cysteinyl-tRNA(cys) + 17 L-glutaminyl-tRNA(gln) + 25 L-glutamyl-tRNA(glu) + 13 L-histidyl-tRNA(his) + 18 L-isoleucyl-tRNA(ile) + 31 L-leucyl-tRNA(leu) + 35 L-lysyl-tRNA(lys) + 5 L-methionyl-tRNA(met) + 8 L-phenylalanyl-tRNA(phe) + 21 L-prolyl-tRNA(pro) + 18 L-seryl-tRNA(ser) + 22 L-threonyl-tRNA(thr) + 8 L-tryptophanyl-tRNA(trp) + 21 L-tyrosyl-tRNA(tyr) + 36 L-valyl-tRNA(val) → 1218 ADP + 1618 H+ + haptoglobin + 1218 Pi + 30 tRNA(ala) + 9 tRNA(arg) + 21 tRNA(asn) + 25 tRNA(asp) + 12 tRNA(cys) + 17 tRNA(gln) + 25 tRNA(glu) + 31 tRNA(gly) + 13 tRNA(his) + 18 tRNA(ile) + 31 tRNA(leu) + 35 tRNA(lys) + 5 tRNA(met) + 8 tRNA(phe) + 21 tRNA(pro) + 18 tRNA(ser) + 22 tRNA(thr) + 8 tRNA(trp) + 21 tRNA(tyr) + 36 tRNA(val)  (cytosol) Closed in the default model.

12. MAR05162
   2430 ATP + 62 glycyl-tRNA(gly) + 2431 H2O + 37 L-alanyl-tRNA(ala) + 42 L-arginyl-tRNA(arg) + 40 L-asparaginyl-tRNA(asn) + 36 L-aspartyl-tRNA(asp) + 48 L-cysteinyl-tRNA(cys) + 31 L-glutaminyl-tRNA(gln) + 56 L-glutamyl-tRNA(glu) + 24 L-histidyl-tRNA(his) + 22 L-isoleucyl-tRNA(ile) + 48 L-leucyl-tRNA(leu) + 49 L-lysyl-tRNA(lys) + 11 L-methionyl-tRNA(met) + 21 L-phenylalanyl-tRNA(phe) + 69 L-prolyl-tRNA(pro) + 56 L-seryl-tRNA(ser) + 61 L-threonyl-tRNA(thr) + 19 L-tryptophanyl-tRNA(trp) + 30 L-tyrosyl-tRNA(tyr) + 48 L-valyl-tRNA(val) → 2430 ADP + 3239 H+ + 2430 Pi + plasminogen + 37 tRNA(ala) + 42 tRNA(arg) + 40 tRNA(asn) + 36 tRNA(asp) + 48 tRNA(cys) + 31 tRNA(gln) + 56 tRNA(glu) + 62 tRNA(gly) + 24 tRNA(his) + 22 tRNA(ile) + 48 tRNA(leu) + 49 tRNA(lys) + 11 tRNA(met) + 21 tRNA(phe) + 69 tRNA(pro) + 56 tRNA(ser) + 61 tRNA(thr) + 19 tRNA(trp) + 30 tRNA(tyr) + 48 tRNA(val)  (cytosol)
   Genes: PLG Closed in the default model.

13. MAR05163
   1866 ATP + 49 glycyl-tRNA(gly) + 1867 H2O + 42 L-alanyl-tRNA(ala) + 44 L-arginyl-tRNA(arg) + 25 L-asparaginyl-tRNA(asn) + 35 L-aspartyl-tRNA(asp) + 26 L-cysteinyl-tRNA(cys) + 26 L-glutaminyl-tRNA(gln) + 51 L-glutamyl-tRNA(glu) + 13 L-histidyl-tRNA(his) + 22 L-isoleucyl-tRNA(ile) + 51 L-leucyl-tRNA(leu) + 29 L-lysyl-tRNA(lys) + 9 L-methionyl-tRNA(met) + 21 L-phenylalanyl-tRNA(phe) + 33 L-prolyl-tRNA(pro) + 38 L-seryl-tRNA(ser) + 36 L-threonyl-tRNA(thr) + 14 L-tryptophanyl-tRNA(trp) + 21 L-tyrosyl-tRNA(tyr) + 37 L-valyl-tRNA(val) → 1866 ADP + 2475 H+ + 1866 Pi + prothrombin + 42 tRNA(ala) + 44 tRNA(arg) + 25 tRNA(asn) + 35 tRNA(asp) + 26 tRNA(cys) + 26 tRNA(gln) + 51 tRNA(glu) + 49 tRNA(gly) + 13 tRNA(his) + 22 tRNA(ile) + 51 tRNA(leu) + 29 tRNA(lys) + 9 tRNA(met) + 21 tRNA(phe) + 33 tRNA(pro) + 38 tRNA(ser) + 36 tRNA(thr) + 14 tRNA(trp) + 21 tRNA(tyr) + 37 tRNA(val)  (cytosol)
   Genes: F2 Closed in the default model.

14. MAR05164
   2094 ATP + 52 glycyl-tRNA(gly) + 2095 H2O + 61 L-alanyl-tRNA(ala) + 27 L-arginyl-tRNA(arg) + 34 L-asparaginyl-tRNA(asn) + 45 L-aspartyl-tRNA(asp) + 40 L-cysteinyl-tRNA(cys) + 17 L-glutaminyl-tRNA(gln) + 42 L-glutamyl-tRNA(glu) + 19 L-histidyl-tRNA(his) + 15 L-isoleucyl-tRNA(ile) + 65 L-leucyl-tRNA(leu) + 58 L-lysyl-tRNA(lys) + 10 L-methionyl-tRNA(met) + 28 L-phenylalanyl-tRNA(phe) + 32 L-prolyl-tRNA(pro) + 41 L-seryl-tRNA(ser) + 30 L-threonyl-tRNA(thr) + 8 L-tryptophanyl-tRNA(trp) + 26 L-tyrosyl-tRNA(tyr) + 48 L-valyl-tRNA(val) → MAM00186c + 2094 ADP + 2790 H+ + 2094 Pi + 61 tRNA(ala) + 27 tRNA(arg) + 34 tRNA(asn) + 45 tRNA(asp) + 40 tRNA(cys) + 17 tRNA(gln) + 42 tRNA(glu) + 52 tRNA(gly) + 19 tRNA(his) + 15 tRNA(ile) + 65 tRNA(leu) + 58 tRNA(lys) + 10 tRNA(met) + 28 tRNA(phe) + 32 tRNA(pro) + 41 tRNA(ser) + 30 tRNA(thr) + 8 tRNA(trp) + 26 tRNA(tyr) + 48 tRNA(val)  (cytosol)
   Genes: TFRC

15. MAR05165
   951 ATP + 18 glycyl-tRNA(gly) + 952 H2O + 39 L-alanyl-tRNA(ala) + 34 L-arginyl-tRNA(arg) + L-asparaginyl-tRNA(asn) + 11 L-aspartyl-tRNA(asp) + 2 L-cysteinyl-tRNA(cys) + 32 L-glutaminyl-tRNA(gln) + 40 L-glutamyl-tRNA(glu) + 2 L-histidyl-tRNA(his) + 2 L-isoleucyl-tRNA(ile) + 41 L-leucyl-tRNA(leu) + 13 L-lysyl-tRNA(lys) + 8 L-methionyl-tRNA(met) + 4 L-phenylalanyl-tRNA(phe) + 8 L-prolyl-tRNA(pro) + 14 L-seryl-tRNA(ser) + 12 L-threonyl-tRNA(thr) + 8 L-tryptophanyl-tRNA(trp) + 4 L-tyrosyl-tRNA(tyr) + 24 L-valyl-tRNA(val) → 951 ADP + apoE + 1264 H+ + 951 Pi + 39 tRNA(ala) + 34 tRNA(arg) + tRNA(asn) + 11 tRNA(asp) + 2 tRNA(cys) + 32 tRNA(gln) + 40 tRNA(glu) + 18 tRNA(gly) + 2 tRNA(his) + 2 tRNA(ile) + 41 tRNA(leu) + 13 tRNA(lys) + 8 tRNA(met) + 4 tRNA(phe) + 8 tRNA(pro) + 14 tRNA(ser) + 12 tRNA(thr) + 8 tRNA(trp) + 4 tRNA(tyr) + 24 tRNA(val)  (cytosol)
   Genes: APOE

16. MAR05166, EC 3.4.24.19
   801 ATP + 11 glycyl-tRNA(gly) + 802 H2O + 23 L-alanyl-tRNA(ala) + 17 L-arginyl-tRNA(arg) + 5 L-asparaginyl-tRNA(asn) + 16 L-aspartyl-tRNA(asp) + 19 L-glutaminyl-tRNA(gln) + 30 L-glutamyl-tRNA(glu) + 6 L-histidyl-tRNA(his) + 41 L-leucyl-tRNA(leu) + 22 L-lysyl-tRNA(lys) + 4 L-methionyl-tRNA(met) + 8 L-phenylalanyl-tRNA(phe) + 10 L-prolyl-tRNA(pro) + 16 L-seryl-tRNA(ser) + 12 L-threonyl-tRNA(thr) + 5 L-tryptophanyl-tRNA(trp) + 7 L-tyrosyl-tRNA(tyr) + 15 L-valyl-tRNA(val) → 801 ADP + apoA1 + 1061 H+ + 801 Pi + 23 tRNA(ala) + 17 tRNA(arg) + 5 tRNA(asn) + 16 tRNA(asp) + 19 tRNA(gln) + 30 tRNA(glu) + 11 tRNA(gly) + 6 tRNA(his) + 41 tRNA(leu) + 22 tRNA(lys) + 4 tRNA(met) + 8 tRNA(phe) + 10 tRNA(pro) + 16 tRNA(ser) + 12 tRNA(thr) + 5 tRNA(trp) + 7 tRNA(tyr) + 15 tRNA(val)  (cytosol)
   Genes: BMP1 Closed in the default model.

17. MAR05167
   315 ATP + 5 glycyl-tRNA(gly) + 316 H2O + 8 L-alanyl-tRNA(ala) + 3 L-asparaginyl-tRNA(asn) + 7 L-aspartyl-tRNA(asp) + 5 L-cysteinyl-tRNA(cys) + 5 L-glutaminyl-tRNA(gln) + 10 L-glutamyl-tRNA(glu) + L-histidyl-tRNA(his) + 4 L-isoleucyl-tRNA(ile) + 6 L-leucyl-tRNA(leu) + 12 L-lysyl-tRNA(lys) + 3 L-methionyl-tRNA(met) + 9 L-phenylalanyl-tRNA(phe) + 3 L-prolyl-tRNA(pro) + 7 L-seryl-tRNA(ser) + 4 L-threonyl-tRNA(thr) + L-tryptophanyl-tRNA(trp) + L-tyrosyl-tRNA(tyr) + 11 L-valyl-tRNA(val) → 315 ADP + 415 H+ + 315 Pi + thioredoxin + 8 tRNA(ala) + 3 tRNA(asn) + 7 tRNA(asp) + 5 tRNA(cys) + 5 tRNA(gln) + 10 tRNA(glu) + 5 tRNA(gly) + tRNA(his) + 4 tRNA(ile) + 6 tRNA(leu) + 12 tRNA(lys) + 3 tRNA(met) + 9 tRNA(phe) + 3 tRNA(pro) + 7 tRNA(ser) + 4 tRNA(thr) + tRNA(trp) + tRNA(tyr) + 11 tRNA(val)  (cytosol)
   Evidence: PMID 14702039, 15164053, 16097034, 1874447, 1998498, 2176490, 2785919, 3170595 Closed in the default model.

18. MAR05168
   498 ATP + 10 glycyl-tRNA(gly) + 499 H2O + 11 L-alanyl-tRNA(ala) + 9 L-arginyl-tRNA(arg) + 4 L-asparaginyl-tRNA(asn) + 12 L-aspartyl-tRNA(asp) + 3 L-cysteinyl-tRNA(cys) + 10 L-glutaminyl-tRNA(gln) + 6 L-glutamyl-tRNA(glu) + 3 L-histidyl-tRNA(his) + 9 L-isoleucyl-tRNA(ile) + 15 L-leucyl-tRNA(leu) + 11 L-lysyl-tRNA(lys) + 4 L-methionyl-tRNA(met) + 6 L-phenylalanyl-tRNA(phe) + 12 L-prolyl-tRNA(pro) + 8 L-seryl-tRNA(ser) + 12 L-threonyl-tRNA(thr) + 2 L-tryptophanyl-tRNA(trp) + 2 L-tyrosyl-tRNA(tyr) + 17 L-valyl-tRNA(val) → 498 ADP + 666 H+ + mitothioredoxin + 498 Pi + 11 tRNA(ala) + 9 tRNA(arg) + 4 tRNA(asn) + 12 tRNA(asp) + 3 tRNA(cys) + 10 tRNA(gln) + 6 tRNA(glu) + 10 tRNA(gly) + 3 tRNA(his) + 9 tRNA(ile) + 15 tRNA(leu) + 11 tRNA(lys) + 4 tRNA(met) + 6 tRNA(phe) + 12 tRNA(pro) + 8 tRNA(ser) + 12 tRNA(thr) + 2 tRNA(trp) + 2 tRNA(tyr) + 17 tRNA(val)  (cytosol)
   Evidence: PMID 10591208, 12032145, 12080052, 15461802, 15489334, 16195549 Closed in the default model.

19. MAR05169
   855 ATP + 21 glycyl-tRNA(gly) + 856 H2O + 21 L-alanyl-tRNA(ala) + 20 L-arginyl-tRNA(arg) + 11 L-asparaginyl-tRNA(asn) + 10 L-aspartyl-tRNA(asp) + 5 L-cysteinyl-tRNA(cys) + 17 L-glutaminyl-tRNA(gln) + 22 L-glutamyl-tRNA(glu) + 6 L-histidyl-tRNA(his) + 10 L-isoleucyl-tRNA(ile) + 31 L-leucyl-tRNA(leu) + 19 L-lysyl-tRNA(lys) + 12 L-methionyl-tRNA(met) + 6 L-phenylalanyl-tRNA(phe) + 12 L-prolyl-tRNA(pro) + 20 L-seryl-tRNA(ser) + 12 L-threonyl-tRNA(thr) + 5 L-tryptophanyl-tRNA(trp) + 4 L-tyrosyl-tRNA(tyr) + 21 L-valyl-tRNA(val) → 855 ADP + 1147 H+ + 855 Pi + STAR + 21 tRNA(ala) + 20 tRNA(arg) + 11 tRNA(asn) + 10 tRNA(asp) + 5 tRNA(cys) + 17 tRNA(gln) + 22 tRNA(glu) + 21 tRNA(gly) + 6 tRNA(his) + 10 tRNA(ile) + 31 tRNA(leu) + 19 tRNA(lys) + 12 tRNA(met) + 6 tRNA(phe) + 12 tRNA(pro) + 20 tRNA(ser) + 12 tRNA(thr) + 5 tRNA(trp) + 4 tRNA(tyr) + 21 tRNA(val)  (cytosol) Closed in the default model.

20. MAR05170
   579 ATP + 13 glycyl-tRNA(gly) + 580 H2O + 10 L-alanyl-tRNA(ala) + 4 L-arginyl-tRNA(arg) + 3 L-asparaginyl-tRNA(asn) + 9 L-aspartyl-tRNA(asp) + 8 L-cysteinyl-tRNA(cys) + 4 L-glutaminyl-tRNA(gln) + 11 L-glutamyl-tRNA(glu) + 3 L-histidyl-tRNA(his) + 12 L-isoleucyl-tRNA(ile) + 28 L-leucyl-tRNA(leu) + 11 L-lysyl-tRNA(lys) + 4 L-methionyl-tRNA(met) + 5 L-phenylalanyl-tRNA(phe) + 19 L-prolyl-tRNA(pro) + 20 L-seryl-tRNA(ser) + 10 L-threonyl-tRNA(thr) + 3 L-tryptophanyl-tRNA(trp) + 4 L-tyrosyl-tRNA(tyr) + 12 L-valyl-tRNA(val) → 579 ADP + GM2A + 767 H+ + 579 Pi + 10 tRNA(ala) + 4 tRNA(arg) + 3 tRNA(asn) + 9 tRNA(asp) + 8 tRNA(cys) + 4 tRNA(gln) + 11 tRNA(glu) + 13 tRNA(gly) + 3 tRNA(his) + 12 tRNA(ile) + 28 tRNA(leu) + 11 tRNA(lys) + 4 tRNA(met) + 5 tRNA(phe) + 19 tRNA(pro) + 20 tRNA(ser) + 10 tRNA(thr) + 3 tRNA(trp) + 4 tRNA(tyr) + 12 tRNA(val)  (cytosol) Closed in the default model.

21. MAR05171
   975 ATP + 28 glycyl-tRNA(gly) + 976 H2O + 38 L-alanyl-tRNA(ala) + 23 L-arginyl-tRNA(arg) + 5 L-asparaginyl-tRNA(asn) + 14 L-aspartyl-tRNA(asp) + 6 L-cysteinyl-tRNA(cys) + 7 L-glutaminyl-tRNA(gln) + 15 L-glutamyl-tRNA(glu) + 10 L-histidyl-tRNA(his) + 6 L-isoleucyl-tRNA(ile) + 37 L-leucyl-tRNA(leu) + 14 L-lysyl-tRNA(lys) + 14 L-methionyl-tRNA(met) + 10 L-phenylalanyl-tRNA(phe) + 26 L-prolyl-tRNA(pro) + 25 L-seryl-tRNA(ser) + 10 L-threonyl-tRNA(thr) + 3 L-tryptophanyl-tRNA(trp) + 14 L-tyrosyl-tRNA(tyr) + 20 L-valyl-tRNA(val) → 975 ADP + apocytochrome-C + 1308 H+ + 975 Pi + 38 tRNA(ala) + 23 tRNA(arg) + 5 tRNA(asn) + 14 tRNA(asp) + 6 tRNA(cys) + 7 tRNA(gln) + 15 tRNA(glu) + 28 tRNA(gly) + 10 tRNA(his) + 6 tRNA(ile) + 37 tRNA(leu) + 14 tRNA(lys) + 14 tRNA(met) + 10 tRNA(phe) + 26 tRNA(pro) + 25 tRNA(ser) + 10 tRNA(thr) + 3 tRNA(trp) + 14 tRNA(tyr) + 20 tRNA(val)  (cytosol) Closed in the default model.

22. MAR05172
   1050 ATP + 18 glycyl-tRNA(gly) + 1051 H2O + 22 L-alanyl-tRNA(ala) + 12 L-arginyl-tRNA(arg) + 12 L-asparaginyl-tRNA(asn) + 26 L-aspartyl-tRNA(asp) + 6 L-cysteinyl-tRNA(cys) + 14 L-glutaminyl-tRNA(gln) + 15 L-glutamyl-tRNA(glu) + 9 L-histidyl-tRNA(his) + 12 L-isoleucyl-tRNA(ile) + 39 L-leucyl-tRNA(leu) + 18 L-lysyl-tRNA(lys) + 8 L-methionyl-tRNA(met) + 20 L-phenylalanyl-tRNA(phe) + 15 L-prolyl-tRNA(pro) + 31 L-seryl-tRNA(ser) + 25 L-threonyl-tRNA(thr) + 7 L-tryptophanyl-tRNA(trp) + 13 L-tyrosyl-tRNA(tyr) + 28 L-valyl-tRNA(val) → 1050 ADP + glycogenin + 1389 H+ + 1050 Pi + 22 tRNA(ala) + 12 tRNA(arg) + 12 tRNA(asn) + 26 tRNA(asp) + 6 tRNA(cys) + 14 tRNA(gln) + 15 tRNA(glu) + 18 tRNA(gly) + 9 tRNA(his) + 12 tRNA(ile) + 39 tRNA(leu) + 18 tRNA(lys) + 8 tRNA(met) + 20 tRNA(phe) + 15 tRNA(pro) + 31 tRNA(ser) + 25 tRNA(thr) + 7 tRNA(trp) + 13 tRNA(tyr) + 28 tRNA(val)  (cytosol)
   Evidence: PMID 10395894, 10721716, 15489334, 8602861, 8661012 Closed in the default model.

23. MAR05174
   1425 ATP + 32 glycyl-tRNA(gly) + 1426 H2O + 34 L-alanyl-tRNA(ala) + 22 L-arginyl-tRNA(arg) + 20 L-asparaginyl-tRNA(asn) + 22 L-aspartyl-tRNA(asp) + 10 L-cysteinyl-tRNA(cys) + 13 L-glutaminyl-tRNA(gln) + 31 L-glutamyl-tRNA(glu) + 16 L-histidyl-tRNA(his) + 25 L-isoleucyl-tRNA(ile) + 38 L-leucyl-tRNA(leu) + 35 L-lysyl-tRNA(lys) + 7 L-methionyl-tRNA(met) + 21 L-phenylalanyl-tRNA(phe) + 20 L-prolyl-tRNA(pro) + 43 L-seryl-tRNA(ser) + 25 L-threonyl-tRNA(thr) + 9 L-tryptophanyl-tRNA(trp) + 17 L-tyrosyl-tRNA(tyr) + 35 L-valyl-tRNA(val) → 1425 ADP + 1904 H+ + LPL + 1425 Pi + 34 tRNA(ala) + 22 tRNA(arg) + 20 tRNA(asn) + 22 tRNA(asp) + 10 tRNA(cys) + 13 tRNA(gln) + 31 tRNA(glu) + 32 tRNA(gly) + 16 tRNA(his) + 25 tRNA(ile) + 38 tRNA(leu) + 35 tRNA(lys) + 7 tRNA(met) + 21 tRNA(phe) + 20 tRNA(pro) + 43 tRNA(ser) + 25 tRNA(thr) + 9 tRNA(trp) + 17 tRNA(tyr) + 35 tRNA(val)  (cytosol) Closed in the default model.

24. PROTEIN_BS
   0.6 alanine + 0.377 arginine + 0.2881 asparagine + 0.359 aspartate + 0.145 cysteine + 0.386 glutamate + 0.322 glutamine + 0.538 glycine + 0.143 histidine + 0.324 isoleucine + 0.564 leucine + 0.57 lysine + 0.138 methionine + 0.219 phenylalanine + 0.313 proline + 0.43 serine + 0.386 threonine + 0.044 tryptophan + 0.182 tyrosine + 0.416 valine → [protein]  (cytosol)